One subsystem of KBase model GCF_001548055.1, a genome-scale metabolic model of Sulfurospirillum cavolei: 15 reactions and 16 genes.
The model file names no subsystems; reactions are grouped by the subsystem or pathway that their identifiers have in BiGG, VMH, KEGG or MetaCyc, so a group may be only a fragment of its pathway.

reaction | equation | compartment | EC | gene rule | PMID
ATP:oxaloacetate carboxy-lyase (transphosphorylating;phosphoenolpyruvate-forming) | ATP + Oxaloacetate => ADP + CO2 + Phosphoenolpyruvate | cytosol | 4.1.1.49 | UCH003_RS10325 | -
ATP:pyruvate 2-O-phosphotransferase | ATP + Pyruvate <=> ADP + Phosphoenolpyruvate + H+ | cytosol | 2.7.1.40 | UCH003_RS10835 | -
2-phospho-D-glycerate hydro-lyase (phosphoenolpyruvate-forming) | 2-Phospho-D-glycerate <=> H2O + Phosphoenolpyruvate | cytosol | 4.2.1.11 | UCH003_RS00470 | -
D-Glyceraldehyde-3-phosphate:NAD+ oxidoreductase(phosphorylating) | NAD + Phosphate + Glyceraldehyde3-phosphate <=> NADH + H+ + 1,3-Bisphospho-D-glycerate | cytosol | 1.2.1.12, 1.2.1.59 | UCH003_RS11245 | -
ATP:3-phospho-D-glycerate 1-phosphotransferase | ATP + 3-Phosphoglycerate <=> ADP + 1,3-Bisphospho-D-glycerate | cytosol | 2.7.2.3 | UCH003_RS11240 | -
3-Phospho-D-glyceroyl phosphate phosphohydrolase | H2O + 1,3-Bisphospho-D-glycerate => Phosphate + H+ + 3-Phosphoglycerate | cytosol | 3.6.1.7 | UCH003_RS05770 | -
2-Phospho-D-glycerate 2,3-phosphomutase | 2-Phospho-D-glycerate <=> 3-Phosphoglycerate | cytosol | 5.4.2.1, 5.4.2.11, 5.4.2.12 | UCH003_RS02945 | -
Acetaldehyde:NAD+ oxidoreductase | H2O + NAD + Acetaldehyde => NADH + Acetate + 2 H+ | cytosol | 1.2.1.3, 1.2.1.5 | UCH003_RS00920 and UCH003_RS12945 | -
Acetate:CoA ligase (AMP-forming) | ATP + CoA + Acetate <=> PPi + AMP + Acetyl-CoA + H+ | cytosol | 6.2.1.1 | UCH003_RS04420 | -
(S)-Lactate:NAD+ oxidoreductase | NAD + L-Lactate <=> NADH + Pyruvate + H+ | cytosol | 1.1.1.27 | UCH003_RS12020 | -
pyruvate:thiamin diphosphate acetaldehydetransferase (decarboxylating) | Pyruvate + TPP + H+ => CO2 + 2-Hydroxyethyl-ThPP | cytosol | 1.2.4.1, 2.2.1.6, 4.1.1.1 | UCH003_RS06250 and UCH003_RS06255 | -
D-glyceraldehyde-3-phosphate aldose-ketose-isomerase | Glyceraldehyde3-phosphate <=> Glycerone-phosphate | cytosol | 5.3.1.1 | UCH003_RS11235 | -
alpha-D-Glucose 1-phosphate 1,6-phosphomutase | Glucose-1-phosphate <=> D-glucose-6-phosphate | cytosol | 5.4.2.2, 5.4.2.5 | UCH003_RS03130 | -
alpha-D-Glucose 6-phosphate ketol-isomerase | D-glucose-6-phosphate <=> beta-D-Glucose 6-phosphate | cytosol | 5.1.3.15, 5.3.1.9 | UCH003_RS07065 | -
beta-D-Glucose 6-phosphate ketol-isomerase | beta-D-Glucose 6-phosphate <=> D-fructose-6-phosphate | cytosol | 5.3.1.9 | UCH003_RS07065 | -

Genes: UCH003_RS10325, UCH003_RS10835, UCH003_RS11245, UCH003_RS00920, UCH003_RS12945, UCH003_RS07065, UCH003_RS12020, UCH003_RS11235, UCH003_RS11240, UCH003_RS02945, UCH003_RS05770, UCH003_RS06250, UCH003_RS06255, UCH003_RS00470, UCH003_RS04420, UCH003_RS03130

Subsystem: Glycolysis / Gluconeogenesis